Alanine and aspartate metabolism in Shigella flexneri 2747 71
Subsystem of AGORA2 Shigella flexneri 2747 71, a genome-scale metabolic model of Shigella flexneri 2747 71, version 2.01. It holds 10 reactions and 12 genes.

1. Alanine Racemase, EC 5.1.1.1
   L-alanine <=> D-alanine  (cytosol)
   Genes: 766157.3.3908.peg

2. D-alanine--D-alanine ligase (EC 6.3.2.4)
   2 D-alanine + ATP => ADP + D-Alanyl-D-alanine + H+ + phosphate  (cytosol)

3. D-Amino acid dehydrogenase, EC 1.4.99.1
   D-alanine + FAD + H2O => FADH2 + Ammonium + Pyruvate  (cytosol)
   Genes: SF274771_1517

4. Argininosuccinate Lyase, EC 4.3.2.1
   N(omega)-(L-Arginino)succinate <=> L-arginine + Fumarate  (cytosol)
   Genes: 766157.3.1439_25.peg or 766157.3.4041_26.peg

5. Argininosuccinate Synthase, EC 6.3.4.5
   L-aspartate + ATP + L-citrulline => AMP + N(omega)-(L-Arginino)succinate + H+ + Diphosphate  (cytosol)
   Genes: 766157.3.3717_23.peg

6. Asparagine Synthase (Glutamine-Hydrolysing), EC 6.3.5.4
   L-aspartate + ATP + L-glutamine + H2O => AMP + L-asparagine + L-glutamate + H+ + Diphosphate  (cytosol)
   Genes: 766157.3.734_11.peg or 766157.3.735_11.peg

7. L-Asparagine Amidohydrolase / Cyanoamino Acid Metabolism / Nitrogen Metabolism Ec:3.5.1.1 Ec:3.5.1.38
   L-asparagine + H2O => L-aspartate + Ammonium  (cytosol)
   Genes: 766157.3.1720_16.peg or 766157.3.3470_15.peg

8. asparagine synthetase, EC 6.3.1.1
   L-aspartate + ATP + Ammonium => AMP + L-asparagine + H+ + Diphosphate  (cytosol)
   Genes: 766157.3.4272.peg

9. L-aspartase, EC 4.3.1.1
   L-aspartate => Fumarate + Ammonium  (cytosol)
   Genes: SF274771_0277

10. Aspartate Transaminase, EC 2.6.1.1
   2-Oxoglutarate + L-aspartate <=> L-glutamate + Oxaloacetate  (cytosol)
   Genes: 766157.3.1114.peg